A KEGG organism pathway
Organism: Gordonia sp. JH63 (Prokaryotes > Bacteria > Actinomycetota > Gordonia)
Genes are placed on KEGG's reference pathway by orthology. The organism may not use every step.

## Genes
GR168_10775: CoA transferase [K01796; EC 5.1.99.4]
GR168_17855: CoA transferase [K01796; EC 5.1.99.4]
GR168_04745: acyl-CoA oxidase [K00232; EC 1.3.3.6]
GR168_07020: AMP-binding protein [K01897; EC 6.2.1.3]
GR168_09345: AMP-binding protein [K01897; EC 6.2.1.3]
GR168_14630: AMP-binding protein [K01897; EC 6.2.1.3]
nudC (GR168_16790): (GenBank) NAD(+) diphosphatase [K03426; EC 3.6.1.22]
GR168_20690: FAD-binding protein [K00803; EC 2.5.1.26]
GR168_19315: NADP-dependent isocitrate dehydrogenase [K00031; EC 1.1.1.42]
GR168_13735: hydroxymethylglutaryl-CoA lyase [K01640; EC 4.1.3.4]
GR168_21765: catalase [K03781; EC 1.11.1.6]
GR168_03120: superoxide dismutase family protein [K04565; EC 1.15.1.1]
GR168_01210: superoxide dismutase [K04564; EC 1.15.1.1]

The pathway described above: Peroxisome - Gordonia sp. JH63
KEGG pathway goj04146
Class: Cellular Processes > Transport and catabolism
